Fatty acid ester pathway in Saccharomyces cerevisiae S288C
Subsystem of The Consensus Genome-Scale Metabolic Model of Yeast (hongzhonglu/digital_cell_course), a genome-scale metabolic model of Saccharomyces cerevisiae S288C. It holds 14 reactions and 17 genes.

1. pyruvate decarboxylase (aldedyde-forming), EC 4.1.1.1
   2-oxobutanoate + H+ -> CO2 + propanal  (cytoplasm)
   Genes: PDC6 or PDC1 or PDC5
   Note: added for FA ester pathways (PR #190)

2. aldehyde dehydrogenase (1-propanol, NAD), EC 1.1.1.-, 1.1.1.1, 1.1.1.284
   H+ + NADH + propanal -> NAD + propanol  (cytoplasm)
   Genes: ADH5 or SFA1 or ADH1
   Note: added for FA ester pathways (PR #190)

3. aldehyde dehydrogenase (1-propanol, NADP), EC 1.1.1.-, 1.1.1.2
   H+ + NADPH + propanal -> NADP(+) + propanol  (cytoplasm)
   Genes: ADH7 or YPR1 or ADH6
   Note: added for FA ester pathways (PR #190)

4. aldehyde dehydrogenase (1-propanol, NAD), EC 1.1.1.1
   H+ + NADH + propanal -> NAD + propanol  (mitochondrion)
   Genes: ADH4 or ADH3
   Note: added for FA ester pathways (PR #190)

5. aldehyde dehydrogenase (methionol, NAD), EC 1.1.1.-, 1.1.1.1, 1.1.1.284
   H+ + NADH + methional -> NAD + methionol  (cytoplasm)
   Genes: ADH5 or SFA1 or ADH1
   Note: added for FA ester pathways (PR #190)

6. aldehyde dehydrogenase (methionol, NAD), EC 1.1.1.1
   H+ + NADH + methional -> NAD + methionol  (mitochondrion)
   Genes: ADH4 or ADH3
   Note: added for FA ester pathways (PR #190)

7. aldehyde dehydrogenase (methionol, NADP), EC 1.1.1.-, 1.1.1.2
   H+ + NADPH + methional -> NADP(+) + methionol  (cytoplasm)
   Genes: ADH7 or YPR1 or ADH6
   Note: added for FA ester pathways (PR #190)

8. pyruvate decarboxylase (hydroxy-phenyl), EC 4.1.1.1
   3-(4-hydroxyphenyl)pyruvate + H+ -> CO2 + (4-hydroxyphenyl)acetaldehyde  (cytoplasm)
   Genes: PDC6 or PDC1 or PDC5
   Note: added for FA ester pathways (PR #190)

9. aldehyde dehydrogenase (tyrosol, NAD), EC 1.1.1.-, 1.1.1.1, 1.1.1.284
   H+ + NADH + (4-hydroxyphenyl)acetaldehyde -> NAD + tyrosol  (cytoplasm)
   Genes: ADH5 or SFA1 or ADH1
   Note: added for FA ester pathways (PR #190)

10. aldehyde dehydrogenase (tyrosol, NADP), EC 1.1.1.-, 1.1.1.2
   H+ + NADPH + (4-hydroxyphenyl)acetaldehyde -> NADP(+) + tyrosol  (cytoplasm)
   Genes: ADH7 or YPR1 or ADH6
   Note: added for FA ester pathways (PR #190)

11. aldehyde dehydrogenase (tyrosol, NAD), EC 1.1.1.1
   H+ + NADH + (4-hydroxyphenyl)acetaldehyde -> NAD + tyrosol  (mitochondrion)
   Genes: ADH4 or ADH3
   Note: added for FA ester pathways (PR #190)

12. short-chain-fatty-acid-CoA ligase (propionate), EC 6.2.1.3
   ATP + CoA + propionate <-> AMP + diphosphate + propionyl-CoA  (peroxisome)
   Genes: FAA1 or FAA2 or FAA3 or FAA4
   Note: added for FA ester pathways (PR #190)

13. isobutyraldehyde dehydrogenase, c, EC 1.2.1.3
   H2O + isobutyraldehyde + NAD <-> 2 H+ + NADH + isobutyrate  (cytoplasm)
   Genes: ALD4 or ALD6
   Note: Volatile esters and polyphosphate curation (PR #337)

14. 2-methylbutanal dehydrogenase, c, EC 1.2.1.3
   2-methylbutanal + H2O + NAD <-> 2 H+ + NADH + 2-methylbutyrate  (cytoplasm)
   Genes: ALD4 or ALD6
   Note: Volatile esters and polyphosphate curation (PR #337)

Genes: PDC6, PDC1, PDC5, ADH5, SFA1, ADH1, ADH4, ADH3, ADH7, YPR1, ADH6, FAA1, FAA2, FAA3, FAA4, ALD4, ALD6